One subsystem of I49 (AGStecher/OMM12-Resource), a genome-scale metabolic model of Limosilactobacillus reuteri: 3 reactions and 1 gene.

1. rxn04674, EC 2.1.1.163
   S-Adenosyl-L-methionine + Demethylphylloquinone => H+ + S-Adenosyl-homocysteine + Vitamin K1  (cytosol)
   Genes: QQR14565_1

2. S-adenosylmethione:2-demthylmenaquinole methyltransferase (menaquinone 8), EC 2.1.1.163
   S-Adenosyl-L-methionine + 2-Demethylmenaquinol 8 => H+ + S-Adenosyl-homocysteine + Menaquinol 8  (cytosol)
   Genes: QQR14565_1

3. RXN-9220, EC 2.1.1.163
   S-Adenosyl-L-methionine + 2-[(2E,6E,10E,14E,18E)-3,7,11,15,19,23-hexamethyltetracosa-2,6,10,14,18,22-hexaen-1-yl]naphthalene-1,4-diol => H+ + S-Adenosyl-homocysteine + Menaquinol6  (cytosol)
   Genes: QQR14565_1

Subsystem: menaquinol-11 biosynthesis